One subsystem of EMBL GEMs Bacillus indicus DSM 16189, a genome-scale metabolic model of Bacillus indicus DSM 16189: 13 reactions and 8 genes.
The model file names no subsystems; reactions are grouped by the subsystem or pathway that their identifiers have in BiGG, VMH, KEGG or MetaCyc, so a group may be only a fragment of its pathway.

1. 3  nucleotidase  3  AMP, EC 3.1.3.6
   H2O + 3'-AMP => Adenosine + Phosphate  (cytosol)
   Genes: WP_029567114.1

2. 3  nucleotidase  3  UMP, EC 3.1.3.6
   H2O + 3'-UMP => Phosphate + Uridine  (cytosol)
   Genes: WP_029567114.1

3. 3  nucleotidase  3  cMP, EC 3.1.3.6
   H2O + 3'-cmp => Cytidine + Phosphate  (cytosol)
   Genes: WP_029567114.1

4. 3  nucleotidase  guanosine 3  phosphate, EC 3.1.3.6
   H2O + 3'-GMP => Guanosine + Phosphate  (cytosol)
   Genes: WP_029567114.1

5. Deoxycytidine kinase, EC 2.7.1.145, 2.7.1.213, 2.7.1.74
   ATP + Deoxycytidine => ADP + DCMP + H+  (cytosol)
   Genes: WP_029286435.1

6. Deoxyinosine kinase
   ATP + Deoxyinosine => ADP + DIMP  (cytosol)
   Genes: WP_029286433.1

7. NAD kinase  GTP, EC 2.7.1.23
   GTP + Nicotinamide adenine dinucleotide => GDP + H+ + Nicotinamide adenine dinucleotide phosphate  (cytosol)
   Genes: WP_029282577.1

8. NAD kinase  dATP, EC 2.7.1.23
   DATP + Nicotinamide adenine dinucleotide => DADP + H+ + Nicotinamide adenine dinucleotide phosphate  (cytosol)
   Genes: WP_029282577.1

9. NAD kinase  dGTP, EC 2.7.1.23
   DGTP + Nicotinamide adenine dinucleotide => DGDP + H+ + Nicotinamide adenine dinucleotide phosphate  (cytosol)
   Genes: WP_029282577.1

10. NAD kinase  dCTP, EC 2.7.1.23
   DCTP + Nicotinamide adenine dinucleotide => DCDP + H+ + Nicotinamide adenine dinucleotide phosphate  (cytosol)
   Genes: WP_029282577.1

11. NAD kinase  dTTP, EC 2.7.1.23
   DTTP + Nicotinamide adenine dinucleotide => DTDP + H+ + Nicotinamide adenine dinucleotide phosphate  (cytosol)
   Genes: WP_029282577.1

12. Phosphoribosylformylglycinamidine synthase, EC 6.3.5.3
   ATP + N2-Formyl-N1-(5-phospho-D-ribosyl)glycinamide + L-Glutamine + H2O => ADP + 2-(Formamido)-N1-(5-phospho-D-ribosyl)acetamidine + L-Glutamate + 2 H+ + Phosphate  (cytosol)
   Genes: WP_029285470.1 and WP_029285473.1 and WP_029566473.1

13. Phosphoribosylaminoimidazole synthetase, EC 6.3.3.1
   ATP + 2-(Formamido)-N1-(5-phospho-D-ribosyl)acetamidine => ADP + 5-amino-1-(5-phospho-D-ribosyl)imidazole + H+ + Phosphate  (cytosol)
   Genes: WP_029566471.1

Genes: WP_029567114.1, WP_029286435.1, WP_029286433.1, WP_029282577.1, WP_029566471.1, WP_029285470.1, WP_029285473.1, WP_029566473.1

Subsystem: Nucleotides and nucleic acids